Pentose and glucuronate interconversions in Ligilactobacillus agilis
Subsystem of Lactobacillus agilis strain UMNLA4 (Tjmoutinho/Lactobacillus), a genome-scale metabolic model of Ligilactobacillus agilis. It holds 9 reactions and 11 genes.
The model file names no subsystems; reactions are grouped by the subsystem or pathway that their identifiers have in BiGG, VMH, KEGG or MetaCyc, so a group may be only a fragment of its pathway.

reaction | equation | compartment | EC | gene rule | PMID
rxn04082_c: L-ribulose-5-phosphate 4-epimerase | L-ribulose-5-phosphate ⇌ D-Xylulose5-phosphate | cytosol | 5.1.3.4 | 1601_._18_._peg_._1918 | -
rxn01044_c: D-xylose aldose-ketose-isomerase | Xylose ⇌ D-Lyxulose | cytosol | 5.3.1.5 | 1601_._18_._peg_._1226 | -
rxn00213_c: UTP:alpha-D-glucose-1-phosphate uridylyltransferase | UTP + Glucose-1-phosphate ⇌ PPi + UDP-glucose | cytosol | 2.7.7.9 | 1601_._18_._peg_._1605 or 1601_._18_._peg_._940 | -
rxn00211_c: UDP-glucose:NAD+ 6-oxidoreductase | H2O + 2 NAD + UDP-glucose ⇌ 2 NADH + 3 H+ + UDPglucuronate | cytosol | 1.1.1.22 | 1601_._18_._peg_._1601 | -
rxn05122_c: rxn05122 | H2O + Digalacturonate ⇌ 2 D-Galacturonate | cytosol | 3.2.1.67 | 1601_._18_._peg_._654 or 1601_._18_._peg_._655 | -
rxn02321_c: L-ribulose-5-phosphate 3-epimerase | L-ribulose-5-phosphate ⇌ L-Xylulose 5-phosphate | cytosol | 5.-.-.-, 5.1.3.1, 5.1.3.22 | 1601_._18_._peg_._1551 | -
rxn01291_c: L-Arabitol:NADP+ 1-oxidoreductase | NADP + L-Lyxitol ⇌ NADPH + H+ + L-Arabinose | cytosol | 1.1.1.21 | 1601_._18_._peg_._1994 | -
rxn01292_c: L-Arabinose aldose-ketose-isomerase | L-Arabinose ⇌ L-Ribulose | cytosol | 5.3.1.4 | 1601_._18_._peg_._22 | -
rxn01308_c: L-xylulose 1-phosphate glycolaldehyde-lyase (glycerone-phosphate-forming) | L-Xylulose 1-phosphate ⇌ Glycerone-phosphate + Glycolaldehyde | cytosol | 4.1.2.19 | 1601_._18_._peg_._1555 | -

Genes: 1601_._18_._peg_._1601, 1601_._18_._peg_._1918, 1601_._18_._peg_._22, 1601_._18_._peg_._1226, 1601_._18_._peg_._1605, 1601_._18_._peg_._940, 1601_._18_._peg_._654, 1601_._18_._peg_._655, 1601_._18_._peg_._1551, 1601_._18_._peg_._1994, 1601_._18_._peg_._1555